One subsystem of P1_B3 (Mvgnu/glyclact), a genome-scale metabolic model of an organism or community that the file does not name: 10 reactions and 9 genes.
The model file names no subsystems; reactions are grouped by the subsystem or pathway that their identifiers have in BiGG, VMH, KEGG or MetaCyc, so a group may be only a fragment of its pathway.

reaction | equation | compartment | EC | gene rule | PMID
Allantoinase | Allantoin + H2O => Allantoate + H+ | cytosol | 3.5.2.5 | BBFJKGGH_01373 or BBFJKGGH_02376 | -
Allantoate amidinohydrolase | Allantoate + H2O + 2 H+ => CO2 + Ammonium + S-ureidoglycine | cytosol | - | BBFJKGGH_02414 | -
Ureidoglycine aminohydrolase | H2O + S-ureidoglycine => Ammonium + (-)-Ureidoglycolate | cytosol | - | - | -
Ureidoglycolate hydrolase | H2O + 2 H+ + (-)-Ureidoglycolate => CO2 + Glyoxylate + 2 Ammonium | cytosol | 3.5.1.116, 3.5.3.19 | BBFJKGGH_02413 | -
ANDO1 | Anthranilate + NADH + O2 + 2 H+ => Catechol + CO2 + NAD+ + Ammonia | cytosol | - | - | -
Nitrate reductase (Ubiquinol-8) | Nitrate [periplasm] + Ubiquinol-8 [cytosol] => H2O [periplasm] + Nitrite [periplasm] + Ubiquinone-8 [cytosol] | several | - | - | -
Nitric oxide dioxygenase | NADH + 2 Nitric oxide + 2 O2 => H+ + NAD+ + 2 Nitrate | cytosol | 1.14.12.17 | BBFJKGGH_04743 | -
Nitric oxide dioxygenase | NADPH + 2 Nitric oxide + 2 O2 => H+ + NADP+ + 2 Nitrate | cytosol | 1.14.12.17 | BBFJKGGH_04743 | -
Urea carboxylase | ATP + Bicarbonate + Urea <=> ADP + Allophanate + H+ + Phosphate | cytosol | 6.3.4.6 | BBFJKGGH_00345 or BBFJKGGH_01832 | -
Allophanate hydrolase | Allophanate + H2O + 3 H+ => 2 CO2 + 2 Ammonium | cytosol | 3.5.1.54 | BBFJKGGH_00333 or BBFJKGGH_00345 or (BBFJKGGH_00332 and BBFJKGGH_01832) | -

Subsystem: Nitrogen metabolism